One subsystem of iSlop (maureencarey/paradigm), a genome-scale metabolic model of an organism or community that the file does not name: 7 reactions and 4 genes.
The model file names no subsystems; reactions are grouped by the subsystem or pathway that their identifiers have in BiGG, VMH, KEGG or MetaCyc, so a group may be only a fragment of its pathway.

- ATP + IDP → ADP + ITP in the cytoplasm. Nucleoside diphosphate kinase  ATPIDP (EC 2.7.4.6), no gene assigned.
- GTP → 3',5'-Cyclic GMP + H+ + Diphosphate in the cytoplasm. Guanylate cyclase (EC 4.6.1.1, 4.6.1.2), encoded by SLOPH_1777 or SLOPH_2165 or SLOPH_2571.
- DGDP + H+ + Phosphoenolpyruvate → DGTP + Pyruvate in the cytoplasm. DGTP:pyruvate 2-O-phosphotransferase, cytosol (EC 2.7.1.40), encoded by SLOPH_1533.
- ATP + DGDP + H+ → ADP + DGTP in the cytoplasm. ATP:dGDP phosphotransferase, mitochondria (EC 2.7.4.6), no gene assigned.
- ATP + GDP + H+ → ADP + GTP in the cytoplasm. ATP:GDP phosphotransferase, mitochondria (EC 2.7.4.6), no gene assigned.
- Guanine + H2O + 2 H+ → Ammonium + Xanthine in the cytoplasm. Guanine deaminase (EC 3.5.4.3), no gene assigned.
- Allantoin + H2O + H+ → Allantoate in the cytoplasm. (S)(+)-allantoin amidohydrolase (EC 3.5.2.5), no gene assigned.

Subsystem: Purine metabolism